ammonia assimilation cycle III in an organism or community that the file does not name
Subsystem of filtered-Reactions.tbl (DriesClose/Validation-PaRMMoSaHN), a genome-scale metabolic model of an organism or community that the file does not name. It holds 5 reactions and 3 genes.

- H2O + D-Glutamine -> NH3 + D-Glutamate in the cytosol. D-Glutamine amidohydrolase (EC 3.5.1.38, 3.5.1.2), encoded by KDHFCO_05095 and KDHFCO_06765. KEGG R01579; MetaNetX MNXR107063.
- ATP + NH3 + Undecaprenyl-diphospho-N-acetylmuramoyl-(N-acetylglucosamine)-L-alanyl-D-glutamyl-L-lysyl-D-alanyl-D-alanine -> Phosphate + H+ + ADP + Undecaprenyl-diphospho-N-acetylmuramoyl-(N-acetylglucosamine)-L-alanyl-D-glutaminyl-L-lysyl-D-alanyl-D-alanine in the cytosol. glutamine synthetase, putative (EC 6.3.1.2), encoded by KDHFCO_12920.
- ATP + NH3 + Undecaprenyl-diphospho-N-acetylmuramoyl--N-acetylglucosamine-L-ala-D-glu-meso-2-6-diaminopimeloyl-D-ala-D-ala -> Phosphate + H+ + ADP + Undecaprenyl-diphospho-N-acetylmuramoyl-(N-acetylglucosamine)-L-alanyl-D-glutaminyl-meso-2,6-diaminopimeloyl-D-alanyl-D-alanine in the cytosol. glutamine synthetase, putative (EC 6.3.1.2), encoded by KDHFCO_12920.
- ATP + L-Glutamate + NH3 -> Phosphate + H+ + ADP + L-Glutamine in the cytosol. L-Glutamate:ammonia ligase (ADP-forming) (EC 6.3.1.2), encoded by KDHFCO_12920. KEGG R00253; MetaNetX MNXR100024.
- H2O + L-Glutamine -> L-Glutamate + NH3 in the cytosol. L-Glutamine amidohydrolase (EC 3.5.1.38, 3.5.1.2), encoded by KDHFCO_05095 and KDHFCO_06765. KEGG R00256; MetaNetX MNXR100030.

Genes: KDHFCO_12920, KDHFCO_05095, KDHFCO_06765